One subsystem of Lactobacillus aviarius strain UMNLAv10 (Tjmoutinho/Lactobacillus), a genome-scale metabolic model of Ligilactobacillus aviarius: 4 reactions and 3 genes.
The model file names no subsystems; reactions are grouped by the subsystem or pathway that their identifiers have in BiGG, VMH, KEGG or MetaCyc, so a group may be only a fragment of its pathway.

reaction | equation | compartment | EC | gene rule | PMID
rxn04779 | H2O + H+ + Cyromazine <-> NH3 + N-Cyclopropylammeline | cytosol | 3.5.4.- | 1606__SBML_DOT:SBML_DOT__peg_._983 | -
rxn04780 | H2O + H+ + N-Cyclopropylammeline <-> NH3 + N-Cyclopropylammelide | cytosol | 3.5.4.- | 1606__SBML_DOT:SBML_DOT__peg_._983 | -
rxn04781 | H2O + H+ + N-Cyclopropylammelide <-> Cyanuric acid + Cyclopropylamine | cytosol | 3.5.4.- | 1606__SBML_DOT:SBML_DOT__peg_._983 | -
biuret amidohydrolase | H2O + Biuret <-> NH3 + Allophanate | cytosol | 3.5.1.84 | 1606__SBML_DOT:SBML_DOT__peg_._457 or 1606__SBML_DOT:SBML_DOT__peg_._993 | -

Genes: 1606__SBML_DOT:SBML_DOT__peg_._983, 1606__SBML_DOT:SBML_DOT__peg_._457, 1606__SBML_DOT:SBML_DOT__peg_._993

Subsystem: Atrazine degradation